Path2Models BMID000000142828: Histidine metabolism
Organism: Propionibacterium acnes 266
14 reactions and 15 genes.
The model assigns no subsystems; reactions are grouped by the KEGG pathway of their KEGG reaction, so a group may be only a fragment of its pathway. Arrows are two-way because the pipeline did not curate directions.

- H(+) + H2O + 4-Imidazolone-5-propanoate ⇌ H(+) + N-formimidoyl-L-glutamate(1-) in the intracellular. 4-imidazolone-5-propanoate amidohydrolase (EC 3.5.2.7), encoded by PAZ_c22500.
- H(+) + 4-Imidazolone-5-propanoate ⇌ H(+) + H2O + trans-urocanate in the intracellular. 4,5-Dihydro-4-oxo-5-imidazolepropanoate hydro-lyase (EC 4.2.1.49), encoded by PAZ_c22470.
- NH4(+) + trans-urocanate ⇌ L-histidine zwitterion in the intracellular. L-histidine ammonia-lyase (urocanate-forming) (EC 4.3.1.3), encoded by PAZ_c22510.
- H2O + L-histidinal + NAD(+) ⇌ 2 H(+) + NADH(2-) + L-histidine zwitterion in the intracellular. L-histidinal:NAD+ oxidoreductase (EC 1.1.1.23), encoded by PAZ_c12010.
- H(+) + NADH(2-) + L-histidinal ⇌ L-histidinol(1+) + NAD(+) in the intracellular. L-Histidinol:NAD+ oxidoreductase (EC 1.1.1.23), encoded by PAZ_c12010.
- L-histidinol(1+) + phosphate ⇌ L-histidinol phosphate(1-) + H2O in the intracellular. L-Histidinol-phosphate phosphohydrolase (EC 3.1.3.15), encoded by PAZ_c13230.
- 3-(imidazol-4-yl)-2-oxopropyl phosphate(2-) + L-glutamate ⇌ L-histidinol phosphate(1-) + 2-oxoglutarate in the intracellular. 5-Amino-2-oxopentanoate:2-oxoglutarate aminotransferase (EC 2.6.1.9), encoded by PAZ_c00360 or PAZ_c12020.
- H2O + N(tele)-methylhistaminium + dioxygen ⇌ NH4(+) + hydrogen peroxide + 1-methylimidazole-4-acetaldehyde in the intracellular. N-Methylhistamine:oxygen oxidoreductase (deaminating) (copper-containing) (EC 1.4.3.4), encoded by PAZ_c02720.
- ATP + 5-phosphoribosyl diphosphate ⇌ diphosphate(3-) + 1-(5-phospho-D-ribosyl)-ATP in the intracellular. 1-(5-phospho-D-ribosyl)-ATP:diphosphate phospho-alpha-D-ribosyl-transferase (EC 2.4.2.17), encoded by PAZ_c14910.
- H(+) + diphosphate(3-) + 1-(5-phosphoribosyl)-5'-AMP ⇌ 1-(5-phospho-D-ribosyl)-ATP + H2O in the intracellular. Phosphoribosyl-ATP pyrophosphohydrolase (EC 3.6.1.31), encoded by PAZ_c14920.
- 3-(imidazol-4-yl)-2-oxopropyl phosphate(2-) + H2O ⇌ D-erythro-1-(imidazol-4-yl)glycerol 3-phosphate(2-) in the intracellular. D-erythro-1-(Imidazol-4-yl)glycerol 3-phosphate hydro-lyase (EC 4.2.1.19), encoded by PAZ_c12030.
- H(+) + D-erythro-1-(imidazol-4-yl)glycerol 3-phosphate(2-) + 5-amino-1-(5-phospho-D-ribosyl)imidazole-4-carboxamide(2-) + L-glutamate ⇌ 5-[(5-phospho-1-deoxy-D-ribulos-1-ylimino)methylamino]-1-(5-phospho-D-ribosyl)imidazole-4-carboxamide + L-glutamine zwitterion in the intracellular. R04558 (EC 2.4.2.-, 4.1.3.-), encoded by PAZ_c14470 or PAZ_c12040.
- 1-(5-phospho-D-ribosyl)-5-[(5-phospho-D-ribosylamino)methylideneamino]imidazole-4-carboxamide(4-) ⇌ 5-[(5-phospho-1-deoxy-D-ribulos-1-ylimino)methylamino]-1-(5-phospho-D-ribosyl)imidazole-4-carboxamide in the intracellular. N-(5'-Phospho-D-ribosylformimino)-5-amino-1- (5''-phospho-D-ribosyl)-4-imidazolecarboxamide ketol-isomerase (EC 5.3.1.16), encoded by PAZ_c12050.
- 1-(5-phospho-D-ribosyl)-5-[(5-phospho-D-ribosylamino)methylideneamino]imidazole-4-carboxamide(4-) ⇌ 1-(5-phosphoribosyl)-5'-AMP + H2O in the intracellular. 1-(5-phospho-D-ribosyl)-AMP 1,6-hydrolase (EC 3.5.4.19), encoded by PAZ_c11750.

Genes: PAZ_c22500, PAZ_c22470, PAZ_c22510, PAZ_c02720, PAZ_c14910, PAZ_c12010, PAZ_c13230, PAZ_c00360, PAZ_c12020, PAZ_c12030, PAZ_c12050, PAZ_c11750, PAZ_c14920, PAZ_c14470, PAZ_c12040